One subsystem of AGORA2 Escherichia coli DEC8D, a genome-scale metabolic model of Escherichia coli DEC8D, version 2.01: 29 reactions and 34 genes.

1. 4-amino-4-deoxychorismate synthase, EC 2.6.1.85
   chorismate + L-glutamine => 4-amino-4-deoxychorismate + L-glutamate  (cytosol)
   Genes: 868173.3.2383_22.peg or 868173.3.4383_21.peg

2. 4-aminobenzoate synthase, EC 4.1.3.38
   4-amino-4-deoxychorismate => 4-Aminobenzoate + H+ + Pyruvate  (cytosol)
   Genes: 868173.3.1578.peg

3. dihydropteroate synthase, EC 2.5.1.15
   2-Amino-4-hydroxy-6-hydroxymethyl-7,8-dihydropteridine + 4-Aminobenzoate => Dihydropteroate + H2O  (cytosol)
   Genes: (WP_000764731.1 or ECDEC8D_RS06060) or WP_000445231.1

4. dihydrofolate synthase, EC 6.3.2.12
   ATP + Dihydropteroate + L-glutamate => ADP + 7,8-Dihydrofolate + H+ + phosphate  (cytosol)
   Genes: 868173.3.3053_11_19.peg

5. dihydrofolate reductase, EC 1.5.1.3
   7,8-Dihydrofolate + NADP+ <=> Folate + NADPH  (cytosol)
   Genes: ECDEC8D_RS15340 or (WP_000624375.1 or ECDEC8D_RS24355 or ECDEC8D_RS24350)

6. Dihydrofolate Reductase, EC 1.5.1.3
   7,8-Dihydrofolate + H+ + NADPH <=> NADP+ + 5,6,7,8-Tetrahydrofolate  (cytosol)
   Genes: 868173.3.153_12.peg or 868173.3.154_12.peg

7. 5-Formyltetrahydrofolate:L-glutamate N-formiminotransferase
   5-formyltetrahydrofolate(2-) + L-glutamate <=> H+ + N-Formyl-L-glutamate + 5,6,7,8-Tetrahydrofolate  (cytosol)
   Genes: WP_000004477.1 or ECDEC8D_RS05485

8. TetrahydrofolateL-glutamate gamma-ligase (ADP-forming), EC 6.3.2.17
   ATP + L-glutamate + 5,6,7,8-Tetrahydrofolate => ADP + H+ + phosphate + Tetrahydrofolyl-[Glu](2)  (cytosol)
   Genes: 868173.3.3053_11_19.peg

9. Glutamate formiminotransferase (EC 2.1.2.5) @ Glutamate formyltransferase
   5-Formiminotetrahydrofolate + L-glutamate <=> N-Formimidoyl-L-glutamate + H+ + 5,6,7,8-Tetrahydrofolate  (cytosol)
   Genes: ECDEC8D_RS05485 or WP_000004477.1

10. Glycine Cleavage System, EC 2.1.2.10
   Glycine + NAD+ + 5,6,7,8-Tetrahydrofolate => CO2 + 5,10-Methylenetetrahydrofolate + NADH + Ammonium  (cytosol)
   Genes: ECDEC8D_RS10465 or WP_001028614.1

11. methylenetetrahydrofolate reductase NADPH2, EC 1.5.1.20
   5-Methyltetrahydrofolate + NADP+ <=> 2 H+ + 5,10-Methylenetetrahydrofolate + NADPH  (cytosol)
   Genes: ECDEC8D_RS02775 or WP_000007523.1

12. Methylenetetrahydrofolate Dehydrogenase (NADP), EC 1.5.1.5
   5,10-Methylenetetrahydrofolate + NADP+ <=> 5,10-Methenyltetrahydrofolate + NADPH  (cytosol)
   Genes: ECDEC8D_RS21350 and ECDEC8D_RS21350

13. aminomethyltransferase
   5-formyltetrahydrofolate(2-) + H+ <=> H2O + 5,10-Methenyltetrahydrofolate  (cytosol)
   Genes: ECDEC8D_RS10465 or WP_001028614.1

14. Methenyltetrahydrofolate Cyclohydrolase, EC 3.5.4.9
   H2O + 5,10-Methenyltetrahydrofolate <=> 10-Formyltetrahydrofolate + H+  (cytosol)
   Genes: ECDEC8D_RS21350 and ECDEC8D_RS21350

15. Folylpolyglutamate Synthetase (10Fthf), EC 6.3.2.17
   10-Formyltetrahydrofolate + ATP + 4 L-glutamate => 10-formyltetrahydrofolate-[Glu](5) + ADP + 3 H2O + H+ + phosphate  (cytosol)
   Genes: ECDEC8D_RS11365 and ECDEC8D_RS11365

16. formyltetrahydrofolate deformylase, EC 3.5.1.10
   10-Formyltetrahydrofolate + H2O => Formate + H+ + 5,6,7,8-Tetrahydrofolate  (cytosol)
   Genes: ECDEC8D_RS17105 or WP_000555854.1

17. rxn03005
   N2-Formyl-N1-(5-phospho-D-ribosyl)glycinamide + 2 H+ + 5,6,7,8-Tetrahydrofolate <=> N1-(5-Phospho-D-ribosyl)glycinamide + H2O + 5,10-Methenyltetrahydrofolate  (cytosol)
   Genes: ECDEC8D_RS10465 or WP_001028614.1

18. dihydropteroate synthase, EC 2.5.1.15
   2-Amino-4-hydroxy-6-hydroxymethyl-7,8-dihydropteridine diphosphate + 4-Aminobenzoate => Dihydropteroate + Diphosphate  (cytosol)
   Genes: 868173.3.4209.peg

19. alkaline phosphatase (Dihydroneopterin), EC 3.1.3.1
   7,8-dihydroneopterin 3-triphosphate(4-) + 3 H2O => Dihydroneopterin + 2 H+ + 3 phosphate  (cytosol)
   Genes: WP_001427954.1 or ECDEC8D_RS22500

20. dihydroneopterin aldolase, EC 4.1.2.25
   Dihydroneopterin => 2-Amino-4-hydroxy-6-hydroxymethyl-7,8-dihydropteridine + glycolaldehyde  (cytosol)
   Genes: 868173.3.4017_7.peg

21. 2-amino-4-hydroxy-6-hydroxymethyldihydropteridine diphosphokinase, EC 2.7.6.3
   2-Amino-4-hydroxy-6-hydroxymethyl-7,8-dihydropteridine + ATP => 2-Amino-4-hydroxy-6-hydroxymethyl-7,8-dihydropteridine diphosphate + AMP + H+  (cytosol)
   Genes: 868173.3.254.peg

22. Meso-diaminopimelate D-dehydrogenase, EC 1.4.1.16
   meso-2,6-Diaminoheptanedioate + H2O + NADP+ <=> H+ + L-2-Amino-6-oxopimelate + NADPH + Ammonium  (cytosol)
   Genes: 868173.3.3754.peg

23. Dihydroneopterin triphosphate pyrophosphatase, EC 3.6.1.-
   7,8-dihydroneopterin 3-triphosphate(4-) + H2O => Dihydroneopterin monophosphate + H+ + Diphosphate  (cytosol)

24. Dihydroneopterin monophosphate dephosphorylase, EC 3.6.1.-
   Dihydroneopterin monophosphate + H2O => Dihydroneopterin + phosphate  (cytosol)

25. 5-Formethyltetrahydrofolate Cyclo-Ligase, EC 6.3.3.2
   5-formyltetrahydrofolate(2-) + ATP => ADP + 5,10-Methenyltetrahydrofolate + phosphate  (cytosol)
   Genes: WP_000192748.1 or ECDEC8D_RS07710

26. GTP 7, 8-8, 9-Dihydrolase, EC 3.5.4.16
   GTP + H2O => Formamidopyrimidine nucleoside triphosphate  (cytosol)
   Genes: ECDEC8D_RS12225 or (ECDEC8D_RS09370 or WP_001065695.1)

27. Formamidopyrimidine Nucleoside Triphosphate 7, 8-8, 9-Dihydrolase, EC 3.5.4.16
   Formamidopyrimidine nucleoside triphosphate + H2O => 2,5-Diaminopyrimidine nucleoside triphosphate + Formate + H+  (cytosol)
   Genes: ECDEC8D_RS12225 or (ECDEC8D_RS09370 or WP_001065695.1)

28. GTP 7, 8-8, 9-Dihydrolase, EC 3.5.4.16
   2,5-Diaminopyrimidine nucleoside triphosphate => 2,5-Diamino-6-(5-triphosphoryl-3,4-trihydroxy-2-oxopentyl)- amino-4-oxopyrimidine  (cytosol)
   Genes: ECDEC8D_RS12225 or (WP_001065695.1 or ECDEC8D_RS09370)

29. 2-Amino-4-Hydroxy-6- (Erythro-1, 2, 3-Trihydroxypropyl) Dihydropteridine Triphosphate 7, 8-8, 9-Dihydrolase, EC 3.5.4.16
   7,8-dihydroneopterin 3-triphosphate(4-) + H2O => 2,5-Diamino-6-(5-triphosphoryl-3,4-trihydroxy-2-oxopentyl)- amino-4-oxopyrimidine  (cytosol)
   Genes: ECDEC8D_RS12225 or (ECDEC8D_RS09370 or WP_001065695.1)

Subsystem: Folate metabolism